AGORA2 Escherichia coli FDA504: Nucleotide salvage pathway
Organism: Escherichia coli FDA504
4 reactions and 6 genes.

1. Adenine Phosphoribosyltransferase (ADPT), EC 2.4.2.7, 2.4.2.8
   Adenine + 5-Phospho-alpha-D-ribose 1-diphosphate => AMP + Diphosphate  (cytosol)
   Genes: WP_001301904.1 or BC21_RS20895
   Rhea 16612; KEGG R00190; MetaNetX MNXR95482

2. Guanine Phosphoribosyltransferase (GUAPRT), EC 2.4.2.22, 2.4.2.7, 2.4.2.8
   Guanine + 5-Phospho-alpha-D-ribose 1-diphosphate => GMP + Diphosphate  (cytosol)
   Genes: BC21_RS22710 or BC21_RS22040
   Rhea 25427; KEGG R01229; MetaNetX MNXR100409

3. Hypoxanthine Phosphoribosyltransferase (Hypoxanthine) (HXPRT), EC 2.4.2.8
   Hypoxanthine + 5-Phospho-alpha-D-ribose 1-diphosphate => IMP + Diphosphate  (cytosol)
   Genes: BC21_RS22710
   Rhea 17976; KEGG R01132; MetaNetX MNXR100752

4. uracil phosphoribosyltransferase (UPPRT), EC 2.4.2.9
   5-Phospho-alpha-D-ribose 1-diphosphate + uracil => Diphosphate + UMP  (cytosol)
   Genes: unknown gene and (WP_001295473.1 or BC21_RS08650)
   KEGG R00966; MetaNetX MNXR105142

Genes: WP_001301904.1, BC21_RS20895, BC21_RS22710, BC21_RS22040, WP_001295473.1, BC21_RS08650